SF_539_Zielinski_2017_core (PhysiCelldFBA/dfba_sbml_models): Reactions with no subsystem
Organism: Homo sapiens
21 reactions and 15 genes.

1. acetyl-CoA C-acetyltransferase
   2 Acetyl-CoA <-> Acetoacetyl-CoA + CoA  (cytosol)
   Genes: ACAT2

2. Hydroxymethylglutaryl CoA synthase (ir)
   Acetoacetyl-CoA + Acetyl-CoA + H2O -> CoA + H+ + Hydroxymethylglutaryl-CoA  (cytosol)
   Genes: HMGCS1 or HMGCS1

3. acetyl-CoA C-acetyltransferase, mitochondrial
   2 Acetyl-CoA <-> Acetoacetyl-CoA + CoA  (mitochondrion)
   Genes: (HADHA and HADHB) or ACAT1

4. adenylosuccinate lyase
   N6-(1,2-Dicarboxyethyl)-AMP -> AMP + Fumarate  (cytosol)
   Genes: ADSL or ADSL

5. adenylosuccinate lyase
   (S)-2-[5-Amino-1-(5-phospho-D-ribosyl)imidazole-4-carboxamido]succinate -> 5-Amino-1-(5-Phospho-D-ribosyl)imidazole-4-carboxamide + Fumarate  (cytosol)
   Genes: ADSL or ADSL

6. aspartate carbamoyltransferase (reversible)
   L-Aspartate + Carbamoyl phosphate <-> N-Carbamoyl-L-aspartate + H+ + Phosphate  (cytosol)
   Genes: CAD

7. C-14 sterol reductase
   4,4-dimethylcholesta-8,14,24-trienol + H+ + NADPH <-> 4,4-dimethylzymosterol + NADP+  (endoplasmic reticulum)
   Genes: TM7SF2

8. carnitine O-acetyltransferase
   Acetyl-CoA + L-Carnitine <-> O-Acetylcarnitine + CoA  (cytosol)

9. cytidylate kinase (CMP,CTP)
   CMP + CTP <-> 2 CDP  (cytosol)
   Genes: CMPK1

10. glutamate dehydrogenase (NAD) (mitochondrial)
   L-Glutamate + H2O + NAD+ -> 2-Oxoglutarate + H+ + NADH + Ammonium  (mitochondrion)
   Genes: GLUD2 or GLUD1

11. Isocitrate dehydrogenase (NADP+)
   Isocitrate + NADP+ <-> 2-Oxoglutarate + CO2 + NADPH  (mitochondrion)
   Genes: IDH2

12. carboxylic acid dissociation
   H+ + Bicarbonate <-> carbonic acid  (cytosol)

13. RE0344C
   H2O + Stearoyl-CoA (n-C18:0CoA) <-> CoA + H+ + octadecanoate (n-C18:0)  (cytosol)
   Genes: ACOT6 or ACOT1 or BAAT

14. biomass_reaction
   0.587929 L-Alanine [cytosol] + 0.38028 L-Arginine [cytosol] + 0.323313 L-Asparagine [cytosol] + 0.261396 L-Aspartate [cytosol] + 35 ATP [cytosol] + 0.000614778 cardiolipin (homo sapiens) [cytosol] + 0.0329278 CTP [cytosol] + 0.0010165 diacylglycerol (homo sapiens) [cytosol] + 0.0291149 dATP [cytosol] + 0.0195392 dCTP [cytosol] + 0.0194962 dGTP [cytosol] + 0.0290926 dTTP [cytosol] + 0.319051 L-Glutamine [cytosol] + 0.387401 L-Glutamate [cytosol] + 0.504294 Glycine [cytosol] + 0.0339559 glycogen, structure 2 (glycogenin-1,6-{7[1,4-Glc], 4[1,4-Glc]}) [cytosol] + 0.0551176 GTP [cytosol] + 35 H2O [cytosol] + 0.00816736 Hexadecanoate (n-C16:0) [cytosol] + 0.0032651 Hexadecenoate (n-C16:1) [cytosol] + 0.319813 L-Isoleucine [cytosol] + 0.548692 L-Leucine [cytosol] + 0.00243284 lysophosphatidylcholine (homo sapiens) [cytosol] + 0.552717 L-Lysine [cytosol] + 0.0014338 monoacylglycerol 2 (homo sapiens) [cytosol] + 0.00488557 octadecanoate (n-C18:0) [cytosol] + 0.0276592 octadecenoate (n-C18:1) [cytosol] + 0.010483 phosphatidic acid (homo sapiens) [cytosol] + 0.00493977 phosphatidylinositol (homo sapiens) [cytosol] + 0.0225312 Phosphatidylcholine (homo sapiens) [cytosol] + 0.0179348 phosphatidylethanolamine (homo sapiens) [cytosol] + 0.170743 L-Phenylalanine [cytosol] + 0.00670512 phosphatidylserine (homo sapiens) [cytosol] + 0.385852 L-Serine [cytosol] + 0.0100603 sphingomyelin (homo sapiens) [cytosol] + 0.378004 L-Threonine [cytosol] + 0.0398475 L-Tryptophan [cytosol] + 0.150141 L-Tyrosine [cytosol] + 0.062362 UTP [cytosol] + 0.385554 L-Valine [cytosol] + 0.23785 L-Proline [mitochondrion] + 0.0287422 Cholesterol [endoplasmic reticulum] + 0.0245386 cholesterol ester [endoplasmic reticulum] -> 35 ADP [cytosol] + 35 H+ [cytosol] + 35 Phosphate [cytosol]

15. RE3245C
   H2O + Octadecenoyl-CoA (n-C18:1CoA) -> CoA + H+ + octadecenoate (n-C18:1)  (cytosol)

16. RE3347C
   FAD + H+ + NADH -> FADH2 + NAD+  (cytosol)

17. THR3D
   NAD+ + L-Threonine -> H+ + NADH + L-2-Amino-3-oxobutanoate  (cytosol)

18. FTHFDHm
   10-Formyltetrahydrofolate + H2O + NADP+ -> CO2 + H+ + NADPH + 5,6,7,8-Tetrahydrofolate  (mitochondrion)

19. DM_nadph[c]
   NADPH -> H+ + NADP+  (cytosol)

20. DM_nadph[m]
   NADPH -> H+ + NADP+  (mitochondrion)

21. DM_nadh_trans[m]
   NADH + NADP+ -> NAD+ + NADPH  (mitochondrion)